# Ribosome - Zymomonas mobilis subsp. mobilis ZM4
KEGG pathway zmo03010
Organism: Zymomonas mobilis subsp. mobilis ZM4 (Prokaryotes > Bacteria > Alphaproteobacteria > Zymomonas)
The steps and any description are KEGG's general ones. This genome's genes are matched to them by orthology.
Class: Genetic Information Processing > Translation

Genes:
- ZMO1798: ribosomal protein S1 [K02945]
- ZMO1156: ribosomal protein S2 [K02967]
- ZMO0522: ribosomal protein S3 [K02982]
- ZMO1366: RNA-binding S4 domain protein [K02986]
- ZMO0533: ribosomal protein S5 [K02988]
- ZMO1225: ribosomal protein S6 [K02990]
- ZMO0514: ribosomal protein S7 [K02992]
- ZMO0530: ribosomal protein S8 [K02994]
- ZMO0883: ribosomal protein S9 [K02996]
- ZMO2003: ribosomal protein S10 [K02946]
- ZMO0540: ribosomal protein S11 [K02948]
- ZMO2002: ribosomal protein S12 [K02950]
- ZMO0539: ribosomal protein S13 [K02952]
- ZMO0529: ribosomal protein S14 [K02954]
- ZMO0550: ribosomal protein S15 [K02956]
- ZMO1076: ribosomal protein S16 [K02959]
- ZMO0525: ribosomal protein S17 [K02961]
- ZMO1226: ribosomal protein S18 [K02963]
- ZMO2004: ribosomal protein S19 [K02965]
- ZMO1358: ribosomal protein S20 [K02968]
- ZMO1713: ribosomal protein S21 [K02970]
- ZMO0726: ribosomal protein L1 [K02863]
- ZMO0520: ribosomal protein L2 [K02886]
- ZMO0517: ribosomal protein L3 [K02906]
- ZMO0518: ribosomal protein L4/L1e [K02926]
- ZMO0528: ribosomal protein L5 [K02931]
- ZMO0531: ribosomal protein L6 signature 1 [K02933]
- ZMO0728: ribosomal protein L7/L12 [K02935]
- ZMO1227: ribosomal protein L9 [K02939]
- ZMO0727: ribosomal protein L10 [K02864]
- ZMO0725: ribosomal protein L11 [K02867]
- ZMO0884: ribosomal protein L13 [K02871]
- ZMO0526: ribosomal protein L14 [K02874]
- ZMO0536: ribosomal protein L15 [K02876]
- ZMO0523: ribosomal protein L16 [K02878]
- ZMO0542: ribosomal protein L17 [K02879]
- ZMO0532: ribosomal protein L18 [K02881]
- ZMO1079: ribosomal protein L19 [K02884]
- ZMO1515: ribosomal protein L20 [K02887]
- ZMO0211: ribosomal protein L21 [K02888]
- ZMO0521: ribosomal protein L22 [K02890]
- ZMO0519: Ribosomal protein L25/L23 [K02892]
- ZMO0527: ribosomal protein L24 [K02895]
- ZMO1910: ribosomal 5S rRNA E-loop binding protein Ctc/L25/TL5 [K02897]
- ZMO0209: ribosomal protein L27 [K02899]
- ZMO0294: ribosomal protein L28 [K02902]
- ZMO0524: ribosomal protein L29 [K02904]
- ZMO0534: ribosomal protein L30 [K02907]
- ZMO1145: ribosomal protein L31 [K02909]
- ZMO2031: ribosomal protein L32 [K02911]
- ZMO0249: ribosomal protein L33 [K02913]
- ZMO1516: ribosomal protein L35 [K02916]
- ZMO1246: 50S ribosomal protein L36P [K02919]
- ZMOr003: 16S ribosomal RNA [K01977]
- ZMOr006: 16S ribosomal RNA [K01977]
- ZMOr009: 16S ribosomal RNA [K01977]
- ZMOr002: 23S ribosomal RNA [K01980]
- ZMOr005: 23S ribosomal RNA [K01980]
- ZMOr008: 23S ribosomal RNA [K01980]
- ZMOr001: 5S ribosomal RNA [K01985]
- ZMOr004: 5S ribosomal RNA [K01985]
- ZMOr007: 5S ribosomal RNA [K01985]
